A KEGG organism pathway
Organism: Bradyrhizobium japonicum E109 (Prokaryotes > Bacteria > Alphaproteobacteria > Bradyrhizobium) (part 4 of 10)
Derived from the reference map by orthology, which does not show that the pathway is active here.

Reaction sequence 45:
1. Phosphatidylethanolamine <=> Phosphatidyl-N-methylethanolamine. S-Adenosyl-L-methionine + Phosphatidylethanolamine <=> S-Adenosyl-L-homocysteine + Phosphatidyl-N-methylethanolamine (R02056, EC 2.1.1.17). Catalysed by phosphatidylethanolamine/phosphatidyl-N-methylethanolamine N-methyltransferase: RN69_03180, RN69_11780, RN69_13630, RN69_23910.
2. Phosphatidyl-N-methylethanolamine <=> Phosphatidyl-N-dimethylethanolamine. S-Adenosyl-L-methionine + Phosphatidyl-N-methylethanolamine <=> S-Adenosyl-L-homocysteine + Phosphatidyl-N-dimethylethanolamine (R03424, EC 2.1.1.71). Catalysed by phosphatidylethanolamine/phosphatidyl-N-methylethanolamine N-methyltransferase: RN69_03180, RN69_11780, RN69_13630, RN69_23910.
3. Phosphatidyl-N-dimethylethanolamine <=> Phosphatidylcholine. S-Adenosyl-L-methionine + Phosphatidyl-N-dimethylethanolamine <=> S-Adenosyl-L-homocysteine + Phosphatidylcholine (R01320, EC 2.1.1.71). Catalysed by phosphatidylethanolamine/phosphatidyl-N-methylethanolamine N-methyltransferase: RN69_03180, RN69_11780, RN69_13630, RN69_23910.

Reaction sequence 46:
1. Phosphatidate <=> CDP-diacylglycerol. CTP + Phosphatidate <=> Diphosphate + CDP-diacylglycerol (R01799, EC 2.7.7.41). Catalysed by phosphatidate cytidylyltransferase: RN69_23665.
2. CDP-diacylglycerol <=> Phosphatidylserine. CDP-diacylglycerol + L-Serine <=> CMP + Phosphatidylserine (R01800, EC 2.7.8.8). Catalysed by CDP-diacylglycerol---serine O-phosphatidyltransferase: RN69_29380.
3. Phosphatidylserine <=> Phosphatidylethanolamine. Phosphatidylserine <=> Phosphatidylethanolamine + CO2 (R02055, EC 4.1.1.65). Catalysed by phosphatidylserine decarboxylase: RN69_13645, RN69_29385.

Reaction sequence 47:
1. Carbamoyl phosphate + L-Ornithine <=> L-Citrulline. Carbamoyl phosphate + L-Ornithine <=> Orthophosphate + L-Citrulline (R01398, EC 2.1.3.3). Catalysed by ornithine carbamoyltransferase: RN69_05515.
2. L-Citrulline + L-Aspartate <=> N-(L-Arginino)succinate. ATP + L-Citrulline + L-Aspartate <=> AMP + Diphosphate + N-(L-Arginino)succinate (R01954, EC 6.3.4.5). Catalysed by argininosuccinate synthase: RN69_02410.
3. N-(L-Arginino)succinate <=> L-Arginine + Fumarate. N-(L-Arginino)succinate <=> Fumarate + L-Arginine (R01086, EC 4.3.2.1). Catalysed by argininosuccinate lyase: RN69_07335.

Reaction sequence 48:
1. D-Fructose 6-phosphate <=> D-Mannose 6-phosphate. D-Mannose 6-phosphate <=> D-Fructose 6-phosphate (R00772, EC 5.3.1.8). Catalysed by mannose-6-phosphate isomerase: RN69_14990; mannose-1-phosphate guanylyltransferase / mannose-6-phosphate isomerase: cpsB (RN69_18365).
2. D-Mannose 6-phosphate <=> D-Mannose 1-phosphate (R01818, EC 5.4.2.8). Catalysed by phosphomannomutase / phosphoglucomutase: RN69_05815.
3. D-Mannose 1-phosphate <=> GDP-mannose. GTP + D-Mannose 1-phosphate <=> Diphosphate + GDP-mannose (R00885, EC 2.7.7.13). Catalysed by mannose-1-phosphate guanylyltransferase / mannose-6-phosphate isomerase: cpsB.

Reaction sequence 49:
1. L-Serine <=> O-Acetyl-L-serine. L-Serine + Acetyl-CoA <=> O-Acetyl-L-serine + CoA (R00586, EC 2.3.1.30). Catalysed by serine O-acetyltransferase: RN69_11030, RN69_20220, RN69_36210.
2. O-Acetyl-L-serine + Hydrogen sulfide <=> L-Cysteine. O-Acetyl-L-serine + Hydrogen sulfide <=> L-Cysteine + Acetate (R00897, EC 2.5.1.47). Catalysed by cysteine synthase: RN69_01220, RN69_24575, RN69_25880, RN69_29545.

Reaction sequence 50:
1. L-Arginine <=> L-Ornithine. L-Arginine + H2O <=> L-Ornithine + Urea (R00551, EC 3.5.3.1). Catalysed by arginase: RN69_17365.
2. L-Ornithine <=> Putrescine. L-Ornithine <=> Putrescine + CO2 (R00670, EC 4.1.1.17). Catalysed by ornithine decarboxylase: RN69_07995, RN69_31895.

Reaction sequence 51:
1. L-Glutamate <=> gamma-L-Glutamyl-L-cysteine. ATP + L-Glutamate + L-Cysteine <=> ADP + Orthophosphate + gamma-L-Glutamyl-L-cysteine (R00894, EC 6.3.2.2). Catalysed by glutamate---cysteine ligase: RN69_42105; glutamate---cysteine ligase / carboxylate-amine ligase: RN69_29645.
2. gamma-L-Glutamyl-L-cysteine <=> Glutathione. ATP + gamma-L-Glutamyl-L-cysteine + Glycine <=> ADP + Orthophosphate + Glutathione (R00497, EC 6.3.2.3). Catalysed by glutathione synthase: RN69_03115.

Reaction sequence 52:
1. Nitrate <=> Nitrite. Nitrite + Acceptor + H2O <=> Nitrate + Reduced acceptor (R00798, EC 1.7.99.-). Catalysed by assimilatory nitrate reductase catalytic subunit: RN69_33745; nitrate reductase (cytochrome): RN69_11590; nitrate reductase (cytochrome), electron transfer subunit: RN69_11585.
2. Nitrite <=> Ammonia. Ammonia + 2 H2O + 6 Oxidized ferredoxin <=> Nitrite + 6 Reduced ferredoxin + 6 H+ (R00790, EC 1.7.7.1). Catalysed by ferredoxin-nitrite reductase: nirA (RN69_24920).

Reaction sequence 53:
1. Acetyl-CoA <=> Acetyl phosphate. Acetyl-CoA + Orthophosphate <=> CoA + Acetyl phosphate (R00230, EC 2.3.1.8). Catalysed by phosphate acetyltransferase: RN69_25110.
2. Acetyl phosphate <=> Acetate. ATP + Acetate <=> ADP + Acetyl phosphate (R00315, EC 2.7.2.1). Catalysed by acetate kinase: RN69_16490, RN69_25115, RN69_35440.

Reaction sequence 54:
1. (S)-Malate <=> Pyruvate + CO2. (S)-Malate + NADP+ <=> Pyruvate + CO2 + NADPH + H+ (R00216, EC 1.1.1.40). Catalysed by malate dehydrogenase (oxaloacetate-decarboxylating)(NADP+): RN69_14475, RN69_27425.
2. Pyruvate <=> Phosphoenolpyruvate. ATP + Pyruvate + Orthophosphate <=> AMP + Phosphoenolpyruvate + Diphosphate (R00206, EC 2.7.9.1). Catalysed by pyruvate, orthophosphate dikinase: RN69_35315.

Reaction sequence 55:
1. L-Proline <=> (S)-1-Pyrroline-5-carboxylate. L-Proline + Quinone <=> (S)-1-Pyrroline-5-carboxylate + Hydroquinone (R01253, EC 1.5.5.2). Catalysed by RHH-type transcriptional regulator, proline utilization regulon repressor / proline dehydrogenase / delta 1-pyrroline-5-carboxylate dehydrogenase: RN69_10415.
2. (S)-1-Pyrroline-5-carboxylate <=> L-Glutamate 5-semialdehyde. L-Glutamate 5-semialdehyde <=> (S)-1-Pyrroline-5-carboxylate + H2O (R03314). Non-enzymatic.
3. L-Glutamate 5-semialdehyde <=> L-Glutamate. L-Glutamate 5-semialdehyde + NADP+ + H2O <=> L-Glutamate + NADPH + H+ (R13148, EC 1.2.1.88). Catalysed by RHH-type transcriptional regulator, proline utilization regulon repressor / proline dehydrogenase / delta 1-pyrroline-5-carboxylate dehydrogenase: RN69_10415.

Reaction sequence 56:
1. GDP-mannose <=> GDP-4-dehydro-6-deoxy-D-mannose. GDP-mannose <=> GDP-4-dehydro-6-deoxy-D-mannose + H2O (R00888, EC 4.2.1.47). Catalysed by GDPmannose 4,6-dehydratase: RN69_36150, RN69_39790.
2. GDP-4-dehydro-6-deoxy-D-mannose <=> GDP-L-fucose. GDP-L-fucose + NADP+ <=> GDP-4-dehydro-6-deoxy-D-mannose + NADPH + H+ (R05692, EC 1.1.1.271). Catalysed by GDP-L-fucose synthase: RN69_36145, RN69_39795.

Reaction sequence 57:
1. UDP-glucose <=> UDP-glucuronate. UDP-glucose + H2O + 2 NAD+ <=> UDP-glucuronate + 2 NADH + 2 H+ (R00286, EC 1.1.1.22). Catalysed by UDPglucose 6-dehydrogenase: RN69_05800, RN69_36140.
2. UDP-glucuronate <=> UDP-D-galacturonate (R01385, EC 5.1.3.6). Catalysed by UDP-glucuronate 4-epimerase: RN69_18360, RN69_30650, RN69_36155.

Reaction sequence 58 (genes listed for only part of it):
1. Uroporphyrinogen III <=> Precorrin 2. Reaction R03194 (RN69_40425, RN69_31395), as in step 1 of reaction sequence 9.
2. Precorrin 2 <=> Sirohydrochlorin. Precorrin 2 + NAD+ <=> Sirohydrochlorin + NADH + H+ (R03947, EC 1.3.1.76). Catalysed by uroporphyrin-III C-methyltransferase / precorrin-2 dehydrogenase / sirohydrochlorin ferrochelatase: RN69_40425.
3. Sirohydrochlorin <=> Cobalt-sirohydrochlorin. Reaction R05807. No gene is listed for this step.
4. Cobalt-sirohydrochlorin <=> Cobalt-factor III. Cobalt-sirohydrochlorin + S-Adenosyl-L-methionine <=> Cobalt-factor III + S-Adenosyl-L-homocysteine (R05808, EC 2.1.1.151). Catalysed by precorrin-2/cobalt-factor-2 C20-methyltransferase: RN69_31430.
5. Cobalt-factor III <=> Cobalt-precorrin 4. S-Adenosyl-L-methionine + Cobalt-factor III + Reduced acceptor <=> S-Adenosyl-L-homocysteine + Cobalt-precorrin 4 + Acceptor (R11580, EC 2.1.1.272). Catalysed by precorrin-3B C17-methyltransferase / cobalt-factor III methyltransferase: RN69_31425.
6. Cobalt-precorrin 4 <=> Cobalt-precorrin 5A. Cobalt-precorrin 4 + S-Adenosyl-L-methionine <=> Cobalt-precorrin 5A + S-Adenosyl-L-homocysteine (R05810, EC 2.1.1.271). Catalysed by precorrin-4/cobalt-precorrin-4 C11-methyltransferase: RN69_31405.
7. Cobalt-precorrin 5A <=> Cobalt-precorrin 5B. Cobalt-precorrin 5A + H2O <=> Cobalt-precorrin 5B + Acetaldehyde (R07772, EC 3.7.1.12). Catalysed by cobalt-precorrin 5A hydrolase: RN69_31410.
8. Cobalt-precorrin 5B <=> Cobalt-precorrin 6. Reaction R07773. No gene is listed for this step.
9. Cobalt-precorrin 6 <=> Cobalt-dihydro-precorrin 6. Cobalt-precorrin 6 + NADH + H+ <=> Cobalt-dihydro-precorrin 6 + NAD+ (R05812, EC 1.3.1.106). Catalysed by precorrin-6A/cobalt-precorrin-6A reductase: RN69_31420.
10. Cobalt-dihydro-precorrin 6 <=> Cobalt-precorrin 7. Cobalt-dihydro-precorrin 6 + S-Adenosyl-L-methionine <=> Cobalt-precorrin 7 + S-Adenosyl-L-homocysteine + CO2 (R07774, EC 2.1.1.196). Catalysed by precorrin-6B C5,15-methyltransferase / cobalt-precorrin-6B C5,C15-methyltransferase: RN69_31415.
11. Cobalt-precorrin 7 <=> Cobalt-precorrin 8. Cobalt-precorrin 7 + S-Adenosyl-L-methionine <=> Cobalt-precorrin 8 + S-Adenosyl-L-homocysteine (R07775, EC 2.1.1.289). Catalysed by precorrin-6B C5,15-methyltransferase / cobalt-precorrin-6B C5,C15-methyltransferase: RN69_31415.
12. Cobalt-precorrin 8 <=> Cobyrinate (R05814, EC 5.4.99.60). Catalysed by precorrin-8X/cobalt-precorrin-8 methylmutase: cobH.
13. Cobyrinate <=> Cob(II)yrinate a,c diamide. Cobyrinate + 2 L-Glutamine + 2 ATP + 2 H2O <=> Cob(II)yrinate a,c diamide + 2 L-Glutamate + 2 ADP + 2 Orthophosphate (R05815, EC 6.3.5.11). Catalysed by cobyrinic acid a,c-diamide synthase: RN69_31400.

Reaction sequence 59 (genes listed for only part of it):
1. L-Glutamate <=> L-Glutamyl-tRNA(Glu). tRNA(Glu) + L-Glutamate + ATP <=> L-Glutamyl-tRNA(Glu) + Diphosphate + AMP (R05578, EC 6.1.1.17). Catalysed by glutamyl-tRNA synthetase: RN69_23755.
2. L-Glutamyl-tRNA(Glu) <=> (S)-4-Amino-5-oxopentanoate. Reaction R04109. No gene is listed for this step.
3. (S)-4-Amino-5-oxopentanoate <=> 5-Aminolevulinate. 5-Aminolevulinate <=> (S)-4-Amino-5-oxopentanoate (R02272, EC 5.4.3.8). Catalysed by glutamate-1-semialdehyde 2,1-aminomutase: RN69_13640.
4. 5-Aminolevulinate <=> Porphobilinogen. 2 5-Aminolevulinate <=> Porphobilinogen + 2 H2O (R00036, EC 4.2.1.24). Catalysed by porphobilinogen synthase: RN69_22670.
5. Porphobilinogen <=> Hydroxymethylbilane. 4 Porphobilinogen + H2O <=> Hydroxymethylbilane + 4 Ammonia (R00084, EC 2.5.1.61). Catalysed by hydroxymethylbilane synthase: RN69_36070.
6. Hydroxymethylbilane <=> Uroporphyrinogen III. Hydroxymethylbilane <=> Uroporphyrinogen III + H2O (R03165, EC 4.2.1.75). Catalysed by uroporphyrinogen-III synthase: RN69_02625, RN69_18165.
7. Uroporphyrinogen III <=> Coproporphyrinogen III. Uroporphyrinogen III <=> Coproporphyrinogen III + 4 CO2 (R03197, EC 4.1.1.37). Catalysed by uroporphyrinogen decarboxylase: RN69_36065.
8. Coproporphyrinogen III <=> Protoporphyrinogen IX. Coproporphyrinogen III + Oxygen <=> Protoporphyrinogen IX + 2 CO2 + 2 H2O (R03220, EC 1.3.3.3). Catalysed by coproporphyrinogen III oxidase: RN69_35620. Alternatively: Coproporphyrinogen III + 2 S-Adenosyl-L-methionine <=> Protoporphyrinogen IX + 2 CO2 + 2 L-Methionine + 2 5'-Deoxyadenosine (R06895, EC 1.3.98.3). Catalysed by oxygen-independent coproporphyrinogen III oxidase: RN69_11375, RN69_38085.
9. Protoporphyrinogen IX <=> Protoporphyrin. Protoporphyrinogen IX + 3 Acceptor <=> Protoporphyrin + 3 Reduced acceptor (R12605, EC 1.3.99.-). Catalysed by protoporphyrinogen IX oxidase: RN69_02960.
10. Protoporphyrin <=> Heme. Protoporphyrin + Fe2+ <=> Heme + 2 H+ (R00310, EC 4.98.1.1). Catalysed by protoporphyrin/coproporphyrin ferrochelatase: hemH (RN69_08025).

Reaction sequence 60 (genes listed for only part of it):
1. D-Ribulose 1,5-bisphosphate <=> 2-Phosphoglycolate + 3-Phospho-D-glycerate. D-Ribulose 1,5-bisphosphate + Oxygen <=> 3-Phospho-D-glycerate + 2-Phosphoglycolate (R03140, EC 4.1.1.39). Catalysed by ribulose-bisphosphate carboxylase large chain: rbcL; ribulose-bisphosphate carboxylase small chain: RN69_35015.
2. 2-Phosphoglycolate <=> Glycolate. 2-Phosphoglycolate + H2O <=> Glycolate + Orthophosphate (R01334, EC 3.1.3.18). Catalysed by phosphoglycolate phosphatase: RN69_22160, RN69_24455, RN69_29675.
3. Glycolate + Oxygen <=> Glyoxylate + Hydrogen peroxide (R00475, EC 1.1.3.15). Catalysed by glycolate dehydrogenase FAD-linked subunit: RN69_08620; glycolate dehydrogenase FAD-binding subunit: RN69_08635; glycolate dehydrogenase iron-sulfur subunit: RN69_08640.
4. Hydrogen peroxide => Oxygen. 2 Hydrogen peroxide <=> Oxygen + 2 H2O (R00009, EC 1.11.1.6). Catalysed by catalase: RN69_05875, RN69_30295, RN69_30540.
5. From the product of step 3: Glyoxylate + L-Glutamate <=> 2-Oxoglutarate + Glycine. Glycine + 2-Oxoglutarate <=> Glyoxylate + L-Glutamate (R00372, EC 2.6.1.44, 2.6.1.-). Catalysed by alanine-glyoxylate transaminase / serine-glyoxylate transaminase / serine-pyruvate transaminase: RN69_01585, RN69_17765, RN69_17775; 2-aminoadipate transaminase: RN69_34870, RN69_37460.
  Alternative to step 5: Glyoxylate <=> Glycine. L-Alanine + Glyoxylate <=> Pyruvate + Glycine (R00369, EC 2.6.1.44, 2.6.1.-). Catalysed by alanine-glyoxylate transaminase / serine-glyoxylate transaminase / serine-pyruvate transaminase: RN69_01585, RN69_17765, RN69_17775; 2-aminoadipate transaminase: RN69_34870, RN69_37460.
6. Glycine <=> L-Serine. 5,10-Methylenetetrahydrofolate + Glycine + H2O <=> Tetrahydrofolate + L-Serine (R00945, EC 2.1.2.1). Catalysed by glycine hydroxymethyltransferase: glyA (RN69_22695).
7. L-Serine + Glyoxylate <=> Hydroxypyruvate + Glycine (R00588, EC 2.6.1.45). Catalysed by alanine-glyoxylate transaminase / serine-glyoxylate transaminase / serine-pyruvate transaminase: RN69_01585, RN69_17765, RN69_17775.
8. Hydroxypyruvate <=> D-Glycerate. D-Glycerate + NAD+ <=> Hydroxypyruvate + NADH + H+ (R01388, EC 1.1.1.26, 1.1.1.81). Catalysed by glyoxylate reductase: RN69_03785; glyoxylate/hydroxypyruvate reductase: RN69_10950, RN69_13230. Alternatively: D-Glycerate + NADP+ <=> Hydroxypyruvate + NADPH + H+ (R01392, EC 1.1.1.79, 1.1.1.81). Catalysed by glyoxylate/hydroxypyruvate reductase: RN69_10950, RN69_13230.
9. D-Glycerate <=> 3-Phospho-D-glycerate. Reaction R01514. No gene is listed for this step.
10. From the product of step 7: Glycine <=> Ammonia. Reaction R01221 (RN69_19330, RN69_02025, RN69_24060, gcvT, RN69_19335), as in step 4 of reaction sequence 35.

Reaction sequence 61 (genes listed for only part of it):
1. UDP-N-acetyl-alpha-D-glucosamine <=> UDP-3-O-(3-hydroxytetradecanoyl)-N-acetylglucosamine. (3R)-3-Hydroxytetradecanoyl-[acyl-carrier protein] + UDP-N-acetyl-alpha-D-glucosamine <=> Acyl-carrier protein + UDP-3-O-(3-hydroxytetradecanoyl)-N-acetylglucosamine (R04567, EC 2.3.1.129). Catalysed by UDP-N-acetylglucosamine acyltransferase: RN69_23700.
2. UDP-3-O-(3-hydroxytetradecanoyl)-N-acetylglucosamine <=> UDP-3-O-(3-hydroxytetradecanoyl)-D-glucosamine. UDP-3-O-(3-hydroxytetradecanoyl)-N-acetylglucosamine + H2O <=> UDP-3-O-(3-hydroxytetradecanoyl)-D-glucosamine + Acetate (R04587, EC 3.5.1.108). Catalysed by UDP-3-O-[3-hydroxymyristoyl] N-acetylglucosamine deacetylase: RN69_13830.
3. UDP-3-O-(3-hydroxytetradecanoyl)-D-glucosamine <=> UDP-2,3-bis(3-hydroxytetradecanoyl)glucosamine. UDP-3-O-(3-hydroxytetradecanoyl)-D-glucosamine + (3R)-3-Hydroxytetradecanoyl-[acyl-carrier protein] <=> UDP-2,3-bis(3-hydroxytetradecanoyl)glucosamine + Acyl-carrier protein (R04550, EC 2.3.1.191). Catalysed by UDP-3-O-[3-hydroxymyristoyl] glucosamine N-acyltransferase: RN69_23685.
4. UDP-2,3-bis(3-hydroxytetradecanoyl)glucosamine <=> Lipid X. UDP-2,3-bis(3-hydroxytetradecanoyl)glucosamine + H2O <=> UMP + Lipid X (R04549, EC 3.6.1.54). Catalysed by UDP-2,3-diacylglucosamine hydrolase: RN69_23705.
5. UDP-2,3-bis(3-hydroxytetradecanoyl)glucosamine + Lipid X <=> Lipid A disaccharide. UDP-2,3-bis(3-hydroxytetradecanoyl)glucosamine + Lipid X <=> UDP + Lipid A disaccharide (R04606, EC 2.4.1.182). Catalysed by lipid-A-disaccharide synthase: RN69_23710.
6. Lipid A disaccharide <=> 2,3,2'3'-Tetrakis(3-hydroxytetradecanoyl)-D-glucosaminyl-1,6-beta-D-glucosamine 1,4'-bisphosphate. ATP + Lipid A disaccharide <=> ADP + 2,3,2'3'-Tetrakis(3-hydroxytetradecanoyl)-D-glucosaminyl-1,6-beta-D-glucosamine 1,4'-bisphosphate (R04657, EC 2.7.1.130). Catalysed by tetraacyldisaccharide 4'-kinase: RN69_08785.
7. 2,3,2'3'-Tetrakis(3-hydroxytetradecanoyl)-D-glucosaminyl-1,6-beta-D-glucosamine 1,4'-bisphosphate <=> 3-Deoxy-D-manno-octulosonyl-lipid IV(A). 2,3,2'3'-Tetrakis(3-hydroxytetradecanoyl)-D-glucosaminyl-1,6-beta-D-glucosamine 1,4'-bisphosphate + CMP-3-deoxy-D-manno-octulosonate <=> 3-Deoxy-D-manno-octulosonyl-lipid IV(A) + CMP (R04658, EC 2.4.99.12). Catalysed by 3-deoxy-D-manno-octulosonic-acid transferase: RN69_08780.
8. 3-Deoxy-D-manno-octulosonyl-lipid IV(A) <=> KDO2-lipid IVA. 3-Deoxy-D-manno-octulosonyl-lipid IV(A) + CMP-3-deoxy-D-manno-octulosonate <=> KDO2-lipid IVA + CMP (R05074, EC 2.4.99.13). Catalysed by 3-deoxy-D-manno-octulosonic-acid transferase: RN69_08780.
9. KDO2-lipid IVA <=> Lauroyl-KDO2-lipid IV(A). Dodecanoyl-[acyl-carrier protein] + KDO2-lipid IVA <=> Lauroyl-KDO2-lipid IV(A) + Acyl-carrier protein (R05146, EC 2.3.1.241). Catalysed by Kdo2-lipid IVA lauroyltransferase/acyltransferase: RN69_29325.
10. Lauroyl-KDO2-lipid IV(A) <=> KDO2-lipid A. Reaction R05075. No gene is listed for this step.

Reaction sequence 62 (genes listed for only part of it):
1. L-Aspartate <=> 4-Phospho-L-aspartate. Reaction R00480 (RN69_01085, RN69_15590, RN69_34580), as in step 1 of reaction sequence 12.
2. 4-Phospho-L-aspartate <=> L-Aspartate 4-semialdehyde. Reaction R02291 (RN69_02285, RN69_24545), as in step 2 of reaction sequence 12.
3. L-Aspartate 4-semialdehyde <=> L-Homoserine. Reaction R01773 (RN69_26405), as in step 3 of reaction sequence 22. Alternatively: Reaction R01775 (RN69_26405), as in step 3 of reaction sequence 22.
4. L-Homoserine <=> O-Succinyl-L-homoserine. Succinyl-CoA + L-Homoserine <=> CoA + O-Succinyl-L-homoserine (R01777, EC 2.3.1.46). Catalysed by homoserine O-acetyltransferase/O-succinyltransferase: metX (RN69_07425), RN69_13410, RN69_41015; homoserine O-succinyltransferase/O-acetyltransferase: RN69_01245.
5. O-Succinyl-L-homoserine <=> L-Cystathionine. Reaction R03260. No gene is listed for this step.
6. From the product of step 3: L-Homoserine <=> O-Phospho-L-homoserine. Reaction R01771 (RN69_06755), as in step 4 of reaction sequence 22.
7. O-Phospho-L-homoserine <=> L-Cystathionine. Reaction R13363. No gene is listed for this step.
8. L-Cystathionine <=> L-Homocysteine. L-Cystathionine + H2O <=> L-Homocysteine + Ammonia + Pyruvate (R01286, EC 4.4.1.13). Catalysed by cysteine-S-conjugate beta-lyase: RN69_25905.
9. L-Homocysteine <=> L-Methionine. 5-Methyltetrahydrofolate + L-Homocysteine <=> Tetrahydrofolate + L-Methionine (R00946, EC 2.1.1.13). Catalysed by 5-methyltetrahydrofolate--homocysteine methyltransferase: RN69_40725. Alternatively: 5-Methyltetrahydropteroyltri-L-glutamate + L-Homocysteine <=> Tetrahydropteroyltri-L-glutamate + L-Methionine (R04405, EC 2.1.1.14). Catalysed by 5-methyltetrahydropteroyltriglutamate--homocysteine methyltransferase: RN69_20080, RN69_30965, RN69_37805.

Reaction sequence 63 (genes listed for only part of it):
1. GTP <=> 2,5-Diamino-6-(5-phospho-D-ribosylamino)pyrimidin-4(3H)-one. GTP + 4 H2O <=> Formate + 2,5-Diamino-6-(5-phospho-D-ribosylamino)pyrimidin-4(3H)-one + 2 Orthophosphate (R00425, EC 3.5.4.25). Catalysed by 3,4-dihydroxy 2-butanone 4-phosphate synthase / GTP cyclohydrolase II: RN69_34855.
2. 2,5-Diamino-6-(5-phospho-D-ribosylamino)pyrimidin-4(3H)-one <=> 5-Amino-6-(5'-phosphoribosylamino)uracil. 2,5-Diamino-6-(5-phospho-D-ribosylamino)pyrimidin-4(3H)-one + H2O <=> 5-Amino-6-(5'-phosphoribosylamino)uracil + Ammonia (R03459, EC 3.5.4.26). Catalysed by diaminohydroxyphosphoribosylaminopyrimidine deaminase / 5-amino-6-(5-phosphoribosylamino)uracil reductase: RN69_22705.
3. 5-Amino-6-(5'-phosphoribosylamino)uracil <=> 5-Amino-6-(5'-phospho-D-ribitylamino)uracil. 5-Amino-6-(5'-phospho-D-ribitylamino)uracil + NADP+ <=> 5-Amino-6-(5'-phosphoribosylamino)uracil + NADPH + H+ (R03458, EC 1.1.1.193). Catalysed by diaminohydroxyphosphoribosylaminopyrimidine deaminase / 5-amino-6-(5-phosphoribosylamino)uracil reductase: RN69_22705.
4. 5-Amino-6-(5'-phospho-D-ribitylamino)uracil <=> 5-Amino-6-(1-D-ribitylamino)uracil. Reaction R07280. No gene is listed for this step.
5. New starting compound: D-Ribulose 5-phosphate <=> L-3,4-Dihydroxybutan-2-one 4-phosphate. D-Ribulose 5-phosphate <=> L-3,4-Dihydroxybutan-2-one 4-phosphate + Formate (R07281, EC 4.1.99.12). Catalysed by 3,4-dihydroxy 2-butanone 4-phosphate synthase / GTP cyclohydrolase II: RN69_34855.
6. 5-Amino-6-(1-D-ribitylamino)uracil + L-3,4-Dihydroxybutan-2-one 4-phosphate <=> 6,7-Dimethyl-8-(D-ribityl)lumazine. 5-Amino-6-(1-D-ribitylamino)uracil + L-3,4-Dihydroxybutan-2-one 4-phosphate <=> 6,7-Dimethyl-8-(D-ribityl)lumazine + 2 H2O + Orthophosphate (R04457, EC 2.5.1.78). Catalysed by 6,7-dimethyl-8-ribityllumazine synthase: RN69_09075, RN69_22715.
7. 6,7-Dimethyl-8-(D-ribityl)lumazine <=> Riboflavin. 2 6,7-Dimethyl-8-(D-ribityl)lumazine <=> Riboflavin + 5-Amino-6-(1-D-ribitylamino)uracil (R00066, EC 2.5.1.9). Catalysed by riboflavin synthase: RN69_22710.
8. Riboflavin <=> FMN. ATP + Riboflavin <=> ADP + FMN (R00549, EC 2.7.1.26). Catalysed by riboflavin kinase / FMN adenylyltransferase: RN69_08925.
9. FMN <=> FAD. ATP + FMN <=> Diphosphate + FAD (R00161, EC 2.7.7.2). Catalysed by riboflavin kinase / FMN adenylyltransferase: RN69_08925.

Reaction sequence 64 (genes listed for only part of it):
1. D-Glyceraldehyde 3-phosphate + Pyruvate <=> 1-Deoxy-D-xylulose 5-phosphate. Pyruvate + D-Glyceraldehyde 3-phosphate <=> 1-Deoxy-D-xylulose 5-phosphate + CO2 (R05636, EC 2.2.1.7). Catalysed by 1-deoxy-D-xylulose-5-phosphate synthase: RN69_34655.
2. 1-Deoxy-D-xylulose 5-phosphate <=> 2-C-Methyl-D-erythritol 4-phosphate. 2-C-Methyl-D-erythritol 4-phosphate + NADP+ <=> 1-Deoxy-D-xylulose 5-phosphate + NADPH + H+ (R05688, EC 1.1.1.267). Catalysed by 1-deoxy-D-xylulose-5-phosphate reductoisomerase: RN69_23670.
3. 2-C-Methyl-D-erythritol 4-phosphate <=> 4-(Cytidine 5'-diphospho)-2-C-methyl-D-erythritol. 2-C-Methyl-D-erythritol 4-phosphate + CTP <=> 4-(Cytidine 5'-diphospho)-2-C-methyl-D-erythritol + Diphosphate (R05633, EC 2.7.7.60). Catalysed by 2-C-methyl-D-erythritol 4-phosphate cytidylyltransferase / 2-C-methyl-D-erythritol 2,4-cyclodiphosphate synthase: ispDF (RN69_25615).
4. 4-(Cytidine 5'-diphospho)-2-C-methyl-D-erythritol <=> 2-Phospho-4-(cytidine 5'-diphospho)-2-C-methyl-D-erythritol. 4-(Cytidine 5'-diphospho)-2-C-methyl-D-erythritol + ATP <=> 2-Phospho-4-(cytidine 5'-diphospho)-2-C-methyl-D-erythritol + ADP (R05634, EC 2.7.1.148). Catalysed by 4-diphosphocytidyl-2-C-methyl-D-erythritol kinase: RN69_35395.
5. 2-Phospho-4-(cytidine 5'-diphospho)-2-C-methyl-D-erythritol <=> 2-C-Methyl-D-erythritol 2,4-cyclodiphosphate. 2-Phospho-4-(cytidine 5'-diphospho)-2-C-methyl-D-erythritol <=> 2-C-Methyl-D-erythritol 2,4-cyclodiphosphate + CMP (R05637, EC 4.6.1.12). Catalysed by 2-C-methyl-D-erythritol 4-phosphate cytidylyltransferase / 2-C-methyl-D-erythritol 2,4-cyclodiphosphate synthase: ispDF.
6. 2-C-Methyl-D-erythritol 2,4-cyclodiphosphate <=> 1-Hydroxy-2-methyl-2-butenyl 4-diphosphate. 2-C-Methyl-D-erythritol 2,4-cyclodiphosphate + 2 Reduced ferredoxin <=> 1-Hydroxy-2-methyl-2-butenyl 4-diphosphate + H2O + 2 Oxidized ferredoxin (R08689, EC 1.17.7.1). Catalysed by (E)-4-hydroxy-3-methylbut-2-enyl-diphosphate synthase: ispG (RN69_04640). Alternatively: 1-Hydroxy-2-methyl-2-butenyl 4-diphosphate + H2O + Oxidized flavodoxin <=> 2-C-Methyl-D-erythritol 2,4-cyclodiphosphate + Reduced flavodoxin (R10859, EC 1.17.7.3). Catalysed by (E)-4-hydroxy-3-methylbut-2-enyl-diphosphate synthase: ispG.
7. 1-Hydroxy-2-methyl-2-butenyl 4-diphosphate <=> Isopentenyl diphosphate. 1-Hydroxy-2-methyl-2-butenyl 4-diphosphate + 2 Reduced ferredoxin + 2 H+ <=> Isopentenyl diphosphate + 2 Oxidized ferredoxin + H2O (R05884, EC 1.17.7.4). Catalysed by 4-hydroxy-3-methylbut-2-en-1-yl diphosphate reductase: ispH (RN69_06750), RN69_32780.
8. Isopentenyl diphosphate <=> Dimethylallyl diphosphate. Reaction R01123. No gene is listed for this step.

Reaction sequence 65 (genes listed for only part of it):
1. Malonyl-[acyl-carrier protein] <=> Malonyl-[acp] methyl ester. Reaction R09543. No gene is listed for this step.
2. Malonyl-[acp] methyl ester <=> 3-Ketoglutaryl-[acp] methyl ester. Malonyl-[acp] methyl ester + Malonyl-[acyl-carrier protein] <=> 3-Ketoglutaryl-[acp] methyl ester + CO2 + Acyl-carrier protein (R10115, EC 2.3.1.179, 2.3.1.41). Catalysed by 3-oxoacyl-[acyl-carrier-protein] synthase I: RN69_03805; 3-oxoacyl-[acyl-carrier-protein] synthase II: RN69_27745, RN69_29315, RN69_29320, RN69_35365.
3. 3-Ketoglutaryl-[acp] methyl ester <=> 3-Hydroxyglutaryl-[acp] methyl ester. 3-Ketoglutaryl-[acp] methyl ester + NADPH + H+ <=> 3-Hydroxyglutaryl-[acp] methyl ester + NADP+ (R10116, EC 1.1.1.100). Catalysed by 3-oxoacyl-[acyl-carrier protein] reductase: RN69_06325, RN69_07820, RN69_07885, RN69_13435, RN69_14170, RN69_19910, RN69_27045, RN69_27755, RN69_32680, RN69_34095, RN69_36665, RN69_40335, RN69_40340, RN69_41355, RN69_41405, RN69_42355.
4. 3-Hydroxyglutaryl-[acp] methyl ester <=> Enoylglutaryl-[acp] methyl ester. 3-Hydroxyglutaryl-[acp] methyl ester <=> Enoylglutaryl-[acp] methyl ester + H2O (R10117, EC 4.2.1.59). Catalysed by 3-hydroxyacyl-[acyl-carrier-protein] dehydratase: RN69_23690, RN69_29310.
5. Enoylglutaryl-[acp] methyl ester <=> Glutaryl-[acp] methyl ester. Enoylglutaryl-[acp] methyl ester + NADPH + H+ <=> Glutaryl-[acp] methyl ester + NADP+ (R10118, EC 1.3.1.10). Catalysed by enoyl-[acyl-carrier protein] reductase I: RN69_03810, RN69_25120, RN69_34775.
6. Glutaryl-[acp] methyl ester <=> 3-Ketopimeloyl-[acp] methyl ester. Glutaryl-[acp] methyl ester + Malonyl-[acyl-carrier protein] <=> 3-Ketopimeloyl-[acp] methyl ester + CO2 + Acyl-carrier protein (R10119, EC 2.3.1.179, 2.3.1.41). Catalysed by 3-oxoacyl-[acyl-carrier-protein] synthase I: RN69_03805; 3-oxoacyl-[acyl-carrier-protein] synthase II: RN69_27745, RN69_29315, RN69_29320, RN69_35365.
7. 3-Ketopimeloyl-[acp] methyl ester <=> 3-Hydroxypimeloyl-[acp] methyl ester. 3-Ketopimeloyl-[acp] methyl ester + NADPH + H+ <=> 3-Hydroxypimeloyl-[acp] methyl ester + NADP+ (R10120, EC 1.1.1.100). Catalysed by 3-oxoacyl-[acyl-carrier protein] reductase: RN69_06325, RN69_07820, RN69_07885, RN69_13435, RN69_14170, RN69_19910, RN69_27045, RN69_27755, RN69_32680, RN69_34095, RN69_36665, RN69_40335, RN69_40340, RN69_41355, RN69_41405, RN69_42355.
8. 3-Hydroxypimeloyl-[acp] methyl ester <=> Enoylpimeloyl-[acp] methyl ester. 3-Hydroxypimeloyl-[acp] methyl ester <=> Enoylpimeloyl-[acp] methyl ester + H2O (R10121, EC 4.2.1.59). Catalysed by 3-hydroxyacyl-[acyl-carrier-protein] dehydratase: RN69_23690, RN69_29310.
9. Enoylpimeloyl-[acp] methyl ester <=> Pimeloyl-[acyl-carrier protein] methyl ester. Enoylpimeloyl-[acp] methyl ester + NADPH + H+ <=> Pimeloyl-[acyl-carrier protein] methyl ester + NADP+ (R10122, EC 1.3.1.10). Catalysed by enoyl-[acyl-carrier protein] reductase I: RN69_03810, RN69_25120, RN69_34775.
10. Pimeloyl-[acyl-carrier protein] methyl ester <=> Pimeloyl-[acyl-carrier protein]. Reaction R09725. No gene is listed for this step.

Reaction sequence 66 (genes listed for only part of it):
1. L-Tryptophan <=> L-Formylkynurenine. L-Tryptophan + Oxygen <=> L-Formylkynurenine (R00678, EC 1.13.11.11). Catalysed by tryptophan 2,3-dioxygenase: RN69_27355.
2. L-Formylkynurenine <=> L-Kynurenine. L-Formylkynurenine + H2O <=> Formate + L-Kynurenine (R01959, EC 3.5.1.9). Catalysed by arylformamidase: RN69_27360.
3. L-Kynurenine <=> 3-Hydroxy-L-kynurenine. Reaction R01960. No gene is listed for this step.
4. 3-Hydroxy-L-kynurenine <=> 3-Hydroxyanthranilate. 3-Hydroxy-L-kynurenine + H2O <=> 3-Hydroxyanthranilate + L-Alanine (R02668, EC 3.7.1.3). Catalysed by kynureninase: RN69_27350.
5. 3-Hydroxyanthranilate <=> 2-Amino-3-carboxymuconate semialdehyde. 3-Hydroxyanthranilate + Oxygen <=> 2-Amino-3-carboxymuconate semialdehyde (R02665, EC 1.13.11.6). Catalysed by 3-hydroxyanthranilate 3,4-dioxygenase: RN69_10135.
6. 2-Amino-3-carboxymuconate semialdehyde <=> Quinolinate. Quinolinate + H2O <=> 2-Amino-3-carboxymuconate semialdehyde (R04293). Non-enzymatic.
7. Quinolinate <=> Nicotinate D-ribonucleotide. Reaction R03348 (RN69_35305), as in step 3 of reaction sequence 15.
8. Nicotinate D-ribonucleotide <=> Deamino-NAD+. Reaction R03005 (RN69_01910), as in step 4 of reaction sequence 15.
9. Deamino-NAD+ <=> NAD+. Reaction R00189 (RN69_29460, nadE), as in step 5 of reaction sequence 15. Alternatively: Reaction R00257 (nadE), as in step 5 of reaction sequence 15.

Reaction sequence 67:
1. Glycine <=> L-Serine. Reaction R00945 (glyA), as in step 6 of reaction sequence 60.
2. L-Serine <=> Hydroxypyruvate. Reaction R00588 (RN69_01585, RN69_17765, RN69_17775), as in step 7 of reaction sequence 60.
3. Hydroxypyruvate <=> D-Glycerate. Reaction R01388 (RN69_03785, RN69_10950, RN69_13230), as in step 8 of reaction sequence 60.

The pathway described above: Metabolic pathways - Bradyrhizobium japonicum E109
KEGG pathway bjp01100
